Transport, biofluid in Homo sapiens (part 37 of 78)
Subsystem of Male whole body metabolic reconstruction, Harvetta. (Digital-Metabolic-Twin-Centre/gpuGEM), a genome-scale metabolic model of Homo sapiens. It holds 19248 reactions and 3 genes.

8696. Exchange of Thromboxane A2 (from[e] toblood) (Nkcells_EX_txa2(e)_[bc])
   Thromboxane A2 [extracellular space] <=> Thromboxane A2 [bc]

8697. Exchange of Thromboxane A2 (from[e] toblood) (Monocyte_EX_txa2(e)_[bc])
   Thromboxane A2 [extracellular space] <=> Thromboxane A2 [bc]

8698. Exchange of Thromboxane A2 (from[e] toblood) (Platelet_EX_txa2(e)_[bc])
   Thromboxane A2 [extracellular space] <=> Thromboxane A2 [bc]

8699. Exchange of Thromboxane A2 (from[e] toblood) (Spleen_EX_txa2(e)_[bc])
   Thromboxane A2 [extracellular space] <=> Thromboxane A2 [bc]

8700. Exchange of Uroporphyrinogeni (from[e] tocerebrospinal fluid) (Brain_EX_HC01609(e)_[csf])
   Uroporphyrinogen I [extracellular space] <=> Uroporphyrinogen I [csf]

8701. Scord_EX_HC01609(e)_[csf]
   Uroporphyrinogen I [extracellular space] <=> Uroporphyrinogen I [csf]

8702. BBB_HC01609[CSF]exp
   Uroporphyrinogen I [csf] => Uroporphyrinogen I [bc]

8703. Exchange of Coproporphyrinogeni (from[e] tocerebrospinal fluid) (Brain_EX_HC01610(e)_[csf])
   Coproporphyrinogen I [extracellular space] <=> Coproporphyrinogen I [csf]

8704. Brain_EX_cpppg1(e)_[csf]
   Coproporphyrinogen I [extracellular space] <=> Coproporphyrinogen I [csf]

8705. Scord_EX_cpppg1(e)_[csf]
   Coproporphyrinogen I [extracellular space] <=> Coproporphyrinogen I [csf]

8706. BBB_CPPPG1[CSF]exp
   Coproporphyrinogen I [csf] => Coproporphyrinogen I [bc]

8707. Brain_EX_HC02194(e)_[csf]
   Ursodeoxycholic acid [extracellular space] <=> Ursodeoxycholic acid [csf]

8708. Formation of UrsodeoxycholateTransport of Bile Acid, Ursodeoxycholate, Active Transport (BBB) (BBB_HC02194[CSF]exp)
   Ursodeoxycholic acid [csf] => Ursodeoxycholic acid [bc]

8709. Exchange of Ursodeoxycholate (frombloodto[e] (Gall_EX_HC02194(e)_[bc])
   Ursodeoxycholic acid [bc] => Ursodeoxycholic acid [extracellular space]

8710. Exchange of Ursodeoxycholate (from[e] toblood) (Lung_EX_HC02194(e)_[bc])
   Ursodeoxycholic acid [extracellular space] <=> Ursodeoxycholic acid [bc]

8711. Exchange of Ursodeoxycholate (from[e] toblood) (Skin_EX_HC02194(e)_[bc])
   Ursodeoxycholic acid [extracellular space] <=> Ursodeoxycholic acid [bc]

8712. Exchange of Ursodeoxycholate (from[e] toblood) (Agland_EX_HC02194(e)_[bc])
   Ursodeoxycholic acid [extracellular space] <=> Ursodeoxycholic acid [bc]

8713. Kidney_EX_HC02194(e)_[bc]
   Ursodeoxycholic acid [bc] => Ursodeoxycholic acid [extracellular space]

8714. Kidney_EX_HC02194(e)_[u]
   Ursodeoxycholic acid [extracellular space] => Ursodeoxycholic acid [compartment u]

8715. Formation of UrsodeoxycholateTransport of Bile Acid, Ursodeoxycholate, Active Transport (BBB) (BBB_HC02194[CSF]upt)
   Ursodeoxycholic acid [bc] => Ursodeoxycholic acid [csf]

8716. Exchange of Ursodeoxycholate (from[e] toblood) (Liver_EX_HC02194(e)_[bc])
   Ursodeoxycholic acid [extracellular space] <=> Ursodeoxycholic acid [bc]

8717. Colon_EX_HC02194(e)_[bc]
   Ursodeoxycholic acid [bc] => Ursodeoxycholic acid [extracellular space]

8718. Pancreas_EX_HC02194(e)_[bc]
   Ursodeoxycholic acid [bc] => Ursodeoxycholic acid [extracellular space]

8719. Exchange of Maltodecaose (from[e] tocerebrospinal fluid) (Brain_EX_CE2839(e)_[csf])
   Maltodecaose [extracellular space] <=> Maltodecaose [csf]

8720. Scord_EX_CE2839(e)_[csf]
   Maltodecaose [extracellular space] <=> Maltodecaose [csf]

8721. BBB_CE2839[CSF]exp
   Maltodecaose [csf] => Maltodecaose [bc]

8722. Exchange of Maltodecaose (from[e] toblood) (Lung_EX_CE2839(e)_[bc])
   Maltodecaose [extracellular space] <=> Maltodecaose [bc]

8723. Exchange of Maltodecaose (from[e] toblood) (Muscle_EX_CE2839(e)_[bc])
   Maltodecaose [extracellular space] <=> Maltodecaose [bc]

8724. Exchange of Maltodecaose (from[e] toblood) (Skin_EX_CE2839(e)_[bc])
   Maltodecaose [extracellular space] <=> Maltodecaose [bc]

8725. Exchange of Maltodecaose (from[e] toblood) (Heart_EX_CE2839(e)_[bc])
   Maltodecaose [extracellular space] <=> Maltodecaose [bc]

8726. Exchange of Maltodecaose (from[e] toblood) (Agland_EX_CE2839(e)_[bc])
   Maltodecaose [extracellular space] <=> Maltodecaose [bc]

8727. Exchange of Maltodecaose (from[e] toblood) (Urinarybladder_EX_CE2839(e)_[bc])
   Maltodecaose [extracellular space] <=> Maltodecaose [bc]

8728. Exchange of Maltodecaose (from[e] toblood) (Pthyroidgland_EX_CE2839(e)_[bc])
   Maltodecaose [extracellular space] <=> Maltodecaose [bc]

8729. Exchange of Maltodecaose (from[e] toblood) (Ovary_EX_CE2839(e)_[bc])
   Maltodecaose [extracellular space] <=> Maltodecaose [bc]

8730. Exchange of Maltodecaose (from[e] toblood) (Cervix_EX_CE2839(e)_[bc])
   Maltodecaose [extracellular space] <=> Maltodecaose [bc]

8731. Exchange of Maltodecaose (from[e] toblood) (Stomach_EX_CE2839(e)_[bc])
   Maltodecaose [extracellular space] <=> Maltodecaose [bc]

8732. Exchange of Maltodecaose (from[e] toblood) (Breast_EX_CE2839(e)_[bc])
   Maltodecaose [extracellular space] <=> Maltodecaose [bc]

8733. Exchange of Maltodecaose (from[e] toblood) (CD4Tcells_EX_CE2839(e)_[bc])
   Maltodecaose [extracellular space] <=> Maltodecaose [bc]

8734. Kidney_EX_CE2839(e)_[bc]
   Maltodecaose [bc] => Maltodecaose [extracellular space]

8735. Exchange of Maltononaose (from[e] tocerebrospinal fluid) (Brain_EX_CE2838(e)_[csf])
   Maltononaose [extracellular space] <=> Maltononaose [csf]

8736. Scord_EX_CE2838(e)_[csf]
   Maltononaose [extracellular space] <=> Maltononaose [csf]

8737. BBB_CE2838[CSF]exp
   Maltononaose [csf] => Maltononaose [bc]

8738. Exchange of Maltononaose (from[e] toblood) (Lung_EX_CE2838(e)_[bc])
   Maltononaose [extracellular space] <=> Maltononaose [bc]

8739. Exchange of Maltononaose (from[e] toblood) (Muscle_EX_CE2838(e)_[bc])
   Maltononaose [extracellular space] <=> Maltononaose [bc]

8740. Exchange of Maltononaose (from[e] toblood) (Skin_EX_CE2838(e)_[bc])
   Maltononaose [extracellular space] <=> Maltononaose [bc]

8741. Exchange of Maltononaose (from[e] toblood) (Heart_EX_CE2838(e)_[bc])
   Maltononaose [extracellular space] <=> Maltononaose [bc]

8742. Exchange of Maltononaose (from[e] toblood) (Agland_EX_CE2838(e)_[bc])
   Maltononaose [extracellular space] <=> Maltononaose [bc]

8743. Exchange of Maltononaose (from[e] toblood) (Urinarybladder_EX_CE2838(e)_[bc])
   Maltononaose [extracellular space] <=> Maltononaose [bc]

8744. Exchange of Maltononaose (from[e] toblood) (Pthyroidgland_EX_CE2838(e)_[bc])
   Maltononaose [extracellular space] <=> Maltononaose [bc]

8745. Exchange of Maltononaose (from[e] toblood) (Ovary_EX_CE2838(e)_[bc])
   Maltononaose [extracellular space] <=> Maltononaose [bc]

8746. Exchange of Maltononaose (from[e] toblood) (Cervix_EX_CE2838(e)_[bc])
   Maltononaose [extracellular space] <=> Maltononaose [bc]

8747. Exchange of Maltononaose (from[e] toblood) (Stomach_EX_CE2838(e)_[bc])
   Maltononaose [extracellular space] <=> Maltononaose [bc]

8748. Exchange of Maltononaose (from[e] toblood) (Breast_EX_CE2838(e)_[bc])
   Maltononaose [extracellular space] <=> Maltononaose [bc]

8749. Exchange of Maltononaose (from[e] toblood) (CD4Tcells_EX_CE2838(e)_[bc])
   Maltononaose [extracellular space] <=> Maltononaose [bc]

8750. Kidney_EX_CE2838(e)_[bc]
   Maltononaose [bc] => Maltononaose [extracellular space]

8751. Exchange of Neuromedin N (from[e] tocerebrospinal fluid) (Brain_EX_CE5797(e)_[csf])
   Neuromedin N [extracellular space] <=> Neuromedin N [csf]

8752. Scord_EX_CE5797(e)_[csf]
   Neuromedin N [extracellular space] <=> Neuromedin N [csf]

8753. BBB_CE5797[CSF]exp
   Neuromedin N [csf] => Neuromedin N [bc]

8754. Exchange of Neuromedin N (from[e] toblood) (Muscle_EX_CE5797(e)_[bc])
   Neuromedin N [extracellular space] <=> Neuromedin N [bc]

8755. Exchange of Neuromedin N (from[e] toblood) (Ovary_EX_CE5797(e)_[bc])
   Neuromedin N [extracellular space] <=> Neuromedin N [bc]

8756. Exchange of Neuromedin N (from[e] toblood) (Cervix_EX_CE5797(e)_[bc])
   Neuromedin N [extracellular space] <=> Neuromedin N [bc]

8757. Exchange of Neuromedin N (from[e] toblood) (Platelet_EX_CE5797(e)_[bc])
   Neuromedin N [extracellular space] <=> Neuromedin N [bc]

8758. Exchange of Neuromedin N (from[e] toblood) (Liver_EX_CE5797(e)_[bc])
   Neuromedin N [extracellular space] <=> Neuromedin N [bc]

8759. Exchange of Neuromedin N (from[e] toblood) (Bcells_EX_CE5797(e)_[bc])
   Neuromedin N [extracellular space] <=> Neuromedin N [bc]

8760. Exchange of Neuromedin N (from[e] toblood) (CD4Tcells_EX_CE5797(e)_[bc])
   Neuromedin N [extracellular space] <=> Neuromedin N [bc]

8761. Kidney_EX_CE5797(e)_[bc]
   Neuromedin N [bc] => Neuromedin N [extracellular space]

8762. Exchange of Neuromedin N (1-4) (from[e] tocerebrospinal fluid) (Brain_EX_CE5798(e)_[csf])
   Neuromedin N (1-4) [extracellular space] <=> Neuromedin N (1-4) [csf]

8763. Scord_EX_CE5798(e)_[csf]
   Neuromedin N (1-4) [extracellular space] <=> Neuromedin N (1-4) [csf]

8764. BBB_CE5798[CSF]exp
   Neuromedin N (1-4) [csf] => Neuromedin N (1-4) [bc]

8765. Exchange of Neuromedin N (1-4) (from[e] toblood) (Muscle_EX_CE5798(e)_[bc])
   Neuromedin N (1-4) [extracellular space] <=> Neuromedin N (1-4) [bc]

8766. Exchange of Neuromedin N (1-4) (from[e] toblood) (Ovary_EX_CE5798(e)_[bc])
   Neuromedin N (1-4) [extracellular space] <=> Neuromedin N (1-4) [bc]

8767. Exchange of Neuromedin N (1-4) (from[e] toblood) (Cervix_EX_CE5798(e)_[bc])
   Neuromedin N (1-4) [extracellular space] <=> Neuromedin N (1-4) [bc]

8768. Exchange of Neuromedin N (1-4) (from[e] toblood) (Platelet_EX_CE5798(e)_[bc])
   Neuromedin N (1-4) [extracellular space] <=> Neuromedin N (1-4) [bc]

8769. Exchange of Neuromedin N (1-4) (from[e] toblood) (Liver_EX_CE5798(e)_[bc])
   Neuromedin N (1-4) [extracellular space] <=> Neuromedin N (1-4) [bc]

8770. Exchange of Neuromedin N (1-4) (from[e] toblood) (Bcells_EX_CE5798(e)_[bc])
   Neuromedin N (1-4) [extracellular space] <=> Neuromedin N (1-4) [bc]

8771. Exchange of Neuromedin N (1-4) (from[e] toblood) (CD4Tcells_EX_CE5798(e)_[bc])
   Neuromedin N (1-4) [extracellular space] <=> Neuromedin N (1-4) [bc]

8772. Kidney_EX_CE5798(e)_[bc]
   Neuromedin N (1-4) [bc] => Neuromedin N (1-4) [extracellular space]

8773. Exchange of Ubiquinone (from[e] tocerebrospinal fluid) (Brain_EX_q10(e)_[csf])
   Ubiquinone-1 [extracellular space] <=> Ubiquinone-1 [csf]

8774. Exchange of Ethanolamine Phosphate (from[e] tocerebrospinal fluid) (Brain_EX_ethamp(e)_[csf])
   O-Phosphoethanolamine [extracellular space] <=> O-Phosphoethanolamine [csf]

8775. Scord_EX_ethamp(e)_[csf]
   O-Phosphoethanolamine [extracellular space] <=> O-Phosphoethanolamine [csf]

8776. Transport of Ethanolamine Phosphate (BBB) (BBB_ETHAMP[CSF]exp)
   O-Phosphoethanolamine [csf] => O-Phosphoethanolamine [bc]

8777. Exchange of Ethanolamine Phosphate (frombloodto[e] (Pancreas_EX_ethamp(e)_[bc])
   O-Phosphoethanolamine [bc] => O-Phosphoethanolamine [extracellular space]

8778. Exchange of Ethanolamine Phosphate (frombloodto[e] (Kidney_EX_ethamp(e)_[bc])
   O-Phosphoethanolamine [bc] => O-Phosphoethanolamine [extracellular space]

8779. Exchange of Ethanolamine Phosphate (from[e] toblood) (Kidney_EX_ethamp(e)_[u])
   O-Phosphoethanolamine [extracellular space] => O-Phosphoethanolamine [compartment u]

8780. Transport of Ethanolamine Phosphate (BBB) (BBB_ETHAMP[CSF]upt)
   O-Phosphoethanolamine [bc] => O-Phosphoethanolamine [csf]

8781. Exchange of Ethanolamine Phosphate (from[e] toblood) (Muscle_EX_ethamp(e)_[bc])
   O-Phosphoethanolamine [extracellular space] <=> O-Phosphoethanolamine [bc]

8782. Exchange of Ethanolamine Phosphate (from[e] toblood) (Adipocytes_EX_ethamp(e)_[bc])
   O-Phosphoethanolamine [extracellular space] <=> O-Phosphoethanolamine [bc]

8783. Exchange of Ethanolamine Phosphate (from[e] toblood) (Agland_EX_ethamp(e)_[bc])
   O-Phosphoethanolamine [extracellular space] <=> O-Phosphoethanolamine [bc]

8784. Exchange of Ethanolamine Phosphate (from[e] toblood) (Ovary_EX_ethamp(e)_[bc])
   O-Phosphoethanolamine [extracellular space] <=> O-Phosphoethanolamine [bc]

8785. Exchange of Ethanolamine Phosphate (from[e] toblood) (Uterus_EX_ethamp(e)_[bc])
   O-Phosphoethanolamine [extracellular space] <=> O-Phosphoethanolamine [bc]

8786. Exchange of Ethanolamine Phosphate (from[e] toblood) (Cervix_EX_ethamp(e)_[bc])
   O-Phosphoethanolamine [extracellular space] <=> O-Phosphoethanolamine [bc]

8787. Exchange of Ethanolamine Phosphate (from[e] toblood) (Bcells_EX_ethamp(e)_[bc])
   O-Phosphoethanolamine [extracellular space] <=> O-Phosphoethanolamine [bc]

8788. Exchange of Ethanolamine Phosphate (from[e] toblood) (CD4Tcells_EX_ethamp(e)_[bc])
   O-Phosphoethanolamine [extracellular space] <=> O-Phosphoethanolamine [bc]

8789. Exchange of Ethanolamine Phosphate (from[e] toblood) (Nkcells_EX_ethamp(e)_[bc])
   O-Phosphoethanolamine [extracellular space] <=> O-Phosphoethanolamine [bc]

8790. Exchange of Ethanolamine Phosphate (from[e] toblood) (Monocyte_EX_ethamp(e)_[bc])
   O-Phosphoethanolamine [extracellular space] <=> O-Phosphoethanolamine [bc]

8791. Exchange of Ethanolamine Phosphate (from[e] toblood) (Platelet_EX_ethamp(e)_[bc])
   O-Phosphoethanolamine [extracellular space] <=> O-Phosphoethanolamine [bc]

8792. Exchange of Ethanolamine Phosphate (from[e] toblood) (RBC_EX_ethamp(e)_[bc])
   O-Phosphoethanolamine [extracellular space] <=> O-Phosphoethanolamine [bc]

8793. Exchange of Ethanolamine Phosphate (from[e] toblood) (Lung_EX_ethamp(e)_[bc])
   O-Phosphoethanolamine [extracellular space] <=> O-Phosphoethanolamine [bc]

8794. Exchange of Ethanolamine Phosphate (from[e] toblood) (Urinarybladder_EX_ethamp(e)_[bc])
   O-Phosphoethanolamine [extracellular space] <=> O-Phosphoethanolamine [bc]

8795. Exchange of Quinolinic Acid (from[e] tocerebrospinal fluid) (Brain_EX_quln(e)_[csf])
   Quinolinic acid [extracellular space] <=> Quinolinic acid [csf]

8796. Scord_EX_quln(e)_[csf]
   Quinolinic acid [extracellular space] <=> Quinolinic acid [csf]

8797. Transport of Quinolinic Acid (BBB) (BBB_QULN[CSF]exp)
   Quinolinic acid [csf] => Quinolinic acid [bc]

8798. Exchange of Quinolinic Acid (frombloodto[e] (Kidney_EX_quln(e)_[bc])
   Quinolinic acid [bc] => Quinolinic acid [extracellular space]

8799. Exchange of Quinolinic Acid (from[e] toblood) (Kidney_EX_quln(e)_[u])
   Quinolinic acid [extracellular space] => Quinolinic acid [compartment u]

8800. Transport of Quinolinic Acid (BBB) (BBB_QULN[CSF]upt)
   Quinolinic acid [bc] => Quinolinic acid [csf]

8801. Exchange of Quinolinic Acid (from[e] toblood) (Spleen_EX_quln(e)_[bc])
   Quinolinic acid [extracellular space] <=> Quinolinic acid [bc]

8802. Exchange (from[e] tocerebrospinal fluid) (Brain_EX_udpglcur(e)_[csf])
   Uridine diphosphate glucuronic acid [extracellular space] <=> Uridine diphosphate glucuronic acid [csf]

8803. Transport of UDP-Glucuronate (BBB) (BBB_UDPGLCUR[CSF]exp)
   Uridine diphosphate glucuronic acid [csf] => Uridine diphosphate glucuronic acid [bc]

8804. Scord_EX_udpglcur(e)_[csf]
   Uridine diphosphate glucuronic acid [extracellular space] <=> Uridine diphosphate glucuronic acid [csf]

8805. Exchange of Cis, Cis-11, 14-Eicosadienoyl Coenzyme A (from[e] tocerebrospinal fluid) (Brain_EX_CE4843(e)_[csf])
   Eicosadienoic acid [extracellular space] <=> Eicosadienoic acid [csf]

8806. Brain_EX_eidi1114ac(e)_[csf]
   Eicosadienoic acid [extracellular space] <=> Eicosadienoic acid [csf]

8807. BBB_EIDI1114AC[CSF]exp
   Eicosadienoic acid [csf] => Eicosadienoic acid [bc]

8808. Exchange of Cis, Cis-11, 14-Eicosadienoyl Coenzyme A (frombloodto[e] (Kidney_EX_CE4843(e)_[bc])
   Eicosadienoic acid [bc] => Eicosadienoic acid [extracellular space]

8809. Exchange of Cis, Cis-11, 14-Eicosadienoyl Coenzyme A (from[e] toblood) (Kidney_EX_CE4843(e)_[u])
   Eicosadienoic acid [extracellular space] => Eicosadienoic acid [compartment u]

8810. Transport ofeidi1114ac[csf] into CSF across blood-brain-barrier (BBB_EIDI1114AC[CSF]upt)
   Eicosadienoic acid [bc] => Eicosadienoic acid [csf]

8811. Exchange of Cis, Cis-11, 14-Eicosadienoyl Coenzyme A (from[e] toblood) (Lung_EX_CE4843(e)_[bc])
   Eicosadienoic acid [extracellular space] <=> Eicosadienoic acid [bc]

8812. Exchange of Cis, Cis-11, 14-Eicosadienoyl Coenzyme A (from[e] toblood) (Skin_EX_CE4843(e)_[bc])
   Eicosadienoic acid [extracellular space] <=> Eicosadienoic acid [bc]

8813. Exchange of Cis, Cis-11, 14-Eicosadienoyl Coenzyme A (from[e] toblood) (Heart_EX_CE4843(e)_[bc])
   Eicosadienoic acid [extracellular space] <=> Eicosadienoic acid [bc]

8814. Kidney_EX_eidi1114ac(e)_[bc]
   Eicosadienoic acid [bc] => Eicosadienoic acid [extracellular space]

8815. Lung_EX_eidi1114ac(e)_[bc]
   Eicosadienoic acid [extracellular space] <=> Eicosadienoic acid [bc]

8816. Skin_EX_eidi1114ac(e)_[bc]
   Eicosadienoic acid [extracellular space] <=> Eicosadienoic acid [bc]

8817. Heart_EX_eidi1114ac(e)_[bc]
   Eicosadienoic acid [extracellular space] <=> Eicosadienoic acid [bc]

8818. Adipocytes_EX_eidi1114ac(e)_[bc]
   Eicosadienoic acid [extracellular space] <=> Eicosadienoic acid [bc]

8819. Exchange of Hexanoate (from[e] tocerebrospinal fluid) (Brain_EX_hxcoa(e)_[csf])
   Hexanoyl-CoA [extracellular space] <=> Hexanoyl-CoA [csf]

8820. Acylcoa Hydrolase, CytosolicAcyl-Coenzyme A Hydrolase, MitochondrialTransport of Hexanoate, CytosolTransport of Hexanoate, PeroxisomeAcylcoa Hydrolase, Peroxisome (BBB) (BBB_HXCOA[CSF]exp)
   Hexanoyl-CoA [csf] => Hexanoyl-CoA [bc]

8821. Exchange of Tetradecanoyl Carnitine (from[e] tocerebrospinal fluid) (Brain_EX_ttdcrn(e)_[csf])
   Tetradecenoylcarnitine [extracellular space] <=> Tetradecenoylcarnitine [csf]

8822. Transport into the Mitochondria (Carnitine)Transport of Tetradecanoyl Carnitine, Sodium Symport (BBB) (BBB_TTDCRN[CSF]exp)
   Tetradecenoylcarnitine [csf] => Tetradecenoylcarnitine [bc]

8823. Exchange of Tetradecanoyl Carnitine (from[e] toblood) (Lung_EX_ttdcrn(e)_[bc])
   Tetradecenoylcarnitine [extracellular space] <=> Tetradecenoylcarnitine [bc]

8824. Exchange of Tetradecanoyl Carnitine (from[e] toblood) (Skin_EX_ttdcrn(e)_[bc])
   Tetradecenoylcarnitine [extracellular space] <=> Tetradecenoylcarnitine [bc]

8825. Exchange of Tetradecanoyl Carnitine (from[e] toblood) (Adipocytes_EX_ttdcrn(e)_[bc])
   Tetradecenoylcarnitine [extracellular space] <=> Tetradecenoylcarnitine [bc]

8826. Exchange of Tetradecanoyl Carnitine (from[e] toblood) (Retina_EX_ttdcrn(e)_[bc])
   Tetradecenoylcarnitine [extracellular space] <=> Tetradecenoylcarnitine [bc]

8827. Exchange of Tetradecanoyl Carnitine (from[e] toblood) (Heart_EX_ttdcrn(e)_[bc])
   Tetradecenoylcarnitine [extracellular space] <=> Tetradecenoylcarnitine [bc]

8828. Exchange of Tetradecanoyl Carnitine (from[e] toblood) (RBC_EX_ttdcrn(e)_[bc])
   Tetradecenoylcarnitine [extracellular space] <=> Tetradecenoylcarnitine [bc]

8829. Kidney_EX_ttdcrn(e)_[bc]
   Tetradecenoylcarnitine [bc] => Tetradecenoylcarnitine [extracellular space]

8830. Exchange of Tetradecanoyl Carnitine (from[e] toblood) (Kidney_EX_ttdcrn(e)_[u])
   Tetradecenoylcarnitine [extracellular space] => Tetradecenoylcarnitine [compartment u]

8831. Transport into the Mitochondria (Carnitine)Transport of Tetradecanoyl Carnitine, Sodium Symport (BBB) (BBB_TTDCRN[CSF]upt)
   Tetradecenoylcarnitine [bc] => Tetradecenoylcarnitine [csf]

8832. Exchange of Tetradecanoyl Carnitine (from[e] toblood) (Liver_EX_ttdcrn(e)_[bc])
   Tetradecenoylcarnitine [extracellular space] <=> Tetradecenoylcarnitine [bc]

8833. Exchange of Tetradecanoyl Carnitine (from[e] toblood) (Muscle_EX_ttdcrn(e)_[bc])
   Tetradecenoylcarnitine [extracellular space] <=> Tetradecenoylcarnitine [bc]

8834. Exchange of Tetradecanoyl Carnitine (from[e] toblood) (Pthyroidgland_EX_ttdcrn(e)_[bc])
   Tetradecenoylcarnitine [extracellular space] <=> Tetradecenoylcarnitine [bc]

8835. Exchange of Tetradecanoyl Carnitine (from[e] toblood) (Ovary_EX_ttdcrn(e)_[bc])
   Tetradecenoylcarnitine [extracellular space] <=> Tetradecenoylcarnitine [bc]

8836. Exchange of Maltotetraose (from[e] tocerebrospinal fluid) (Brain_EX_maltttr(e)_[csf])
   Maltotetraose [extracellular space] <=> Maltotetraose [csf]

8837. Transport of Maltotetraose, Reversible (BBB) (BBB_MALTTTR[CSF]exp)
   Maltotetraose [csf] => Maltotetraose [bc]

8838. Exchange of F1Alpha (Mucin O-Glycan) (from[e] tocerebrospinal fluid) (Brain_EX_f1a(e)_[csf])
   F1Alpha [extracellular space] <=> F1Alpha [csf]

8839. Transport of F1Alpha  (from Golgi to Lysosome)Transport of F1Alpha, LysosomalTransport of F1Alpha, Golgi Apparatus (BBB) (BBB_F1A[CSF]exp)
   F1Alpha [csf] => F1Alpha [bc]

8840. Scord_EX_f1a(e)_[csf]
   F1Alpha [extracellular space] <=> F1Alpha [csf]

8841. Exchange of N-Acetylneuraminate (from[e] tocerebrospinal fluid) (Brain_EX_acnam(e)_[csf])
   N-Acetylneuraminic acid [extracellular space] <=> N-Acetylneuraminic acid [csf]

8842. Scord_EX_acnam(e)_[csf]
   N-Acetylneuraminic acid [extracellular space] <=> N-Acetylneuraminic acid [csf]

8843. N-Acetylneuraminate 9-Phosphate Pyruvate-Lyase (Pyruvate-Phosphorylating)N-Acetylneuraminate 9-Phosphate Pyruvate-Lyase (Pyruvate-Phosphorylating)N-Acetylneuraminate Transport into LysososmeN-Acetylneuraminate 9-Phosphate PhosphohydrolaseN-Acetylneuraminate Nuclear ImportN-Acetylneuraminate Proton SymportN-Acetylneuraminate Export (BBB) (BBB_ACNAM[CSF]exp)
   N-Acetylneuraminic acid [csf] => N-Acetylneuraminic acid [bc]

8844. Exchange of N-Acetylneuraminate (frombloodto[e] (Gall_EX_acnam(e)_[bc])
   N-Acetylneuraminic acid [bc] => N-Acetylneuraminic acid [extracellular space]

8845. Exchange of N-Acetylneuraminate (frombloodto[e] (Kidney_EX_acnam(e)_[bc])
   N-Acetylneuraminic acid [bc] => N-Acetylneuraminic acid [extracellular space]

8846. Exchange of N-Acetylneuraminate (from[e] toblood) (Kidney_EX_acnam(e)_[u])
   N-Acetylneuraminic acid [extracellular space] => N-Acetylneuraminic acid [compartment u]

8847. Exchange of N-Acetylneuraminate (from[e] toblood) (Lung_EX_acnam(e)_[bc])
   N-Acetylneuraminic acid [extracellular space] <=> N-Acetylneuraminic acid [bc]

8848. Exchange of N-Acetylneuraminate (from[e] toblood) (Skin_EX_acnam(e)_[bc])
   N-Acetylneuraminic acid [extracellular space] <=> N-Acetylneuraminic acid [bc]

8849. Exchange of N-Acetylneuraminate (from[e] toblood) (Adipocytes_EX_acnam(e)_[bc])
   N-Acetylneuraminic acid [extracellular space] <=> N-Acetylneuraminic acid [bc]

8850. Exchange of N-Acetylneuraminate (from[e] toblood) (Agland_EX_acnam(e)_[bc])
   N-Acetylneuraminic acid [extracellular space] <=> N-Acetylneuraminic acid [bc]

8851. Exchange of N-Acetylneuraminate (from[e] toblood) (Urinarybladder_EX_acnam(e)_[bc])
   N-Acetylneuraminic acid [extracellular space] <=> N-Acetylneuraminic acid [bc]

8852. Exchange of N-Acetylneuraminate (from[e] toblood) (Thyroidgland_EX_acnam(e)_[bc])
   N-Acetylneuraminic acid [extracellular space] <=> N-Acetylneuraminic acid [bc]

8853. Exchange of N-Acetylneuraminate (from[e] toblood) (Pthyroidgland_EX_acnam(e)_[bc])
   N-Acetylneuraminic acid [extracellular space] <=> N-Acetylneuraminic acid [bc]

8854. Exchange of N-Acetylneuraminate (from[e] toblood) (Stomach_EX_acnam(e)_[bc])
   N-Acetylneuraminic acid [extracellular space] <=> N-Acetylneuraminic acid [bc]

8855. Exchange of N-Acetylneuraminate (from[e] toblood) (Ovary_EX_acnam(e)_[bc])
   N-Acetylneuraminic acid [extracellular space] <=> N-Acetylneuraminic acid [bc]

8856. Exchange of N-Acetylneuraminate (from[e] toblood) (Uterus_EX_acnam(e)_[bc])
   N-Acetylneuraminic acid [extracellular space] <=> N-Acetylneuraminic acid [bc]

8857. Exchange of N-Acetylneuraminate (from[e] toblood) (Breast_EX_acnam(e)_[bc])
   N-Acetylneuraminic acid [extracellular space] <=> N-Acetylneuraminic acid [bc]

8858. Exchange of N-Acetylneuraminate (from[e] toblood) (Cervix_EX_acnam(e)_[bc])
   N-Acetylneuraminic acid [extracellular space] <=> N-Acetylneuraminic acid [bc]

8859. Exchange of N-Acetylneuraminate (from[e] toblood) (Bcells_EX_acnam(e)_[bc])
   N-Acetylneuraminic acid [extracellular space] <=> N-Acetylneuraminic acid [bc]

8860. Exchange of N-Acetylneuraminate (from[e] toblood) (CD4Tcells_EX_acnam(e)_[bc])
   N-Acetylneuraminic acid [extracellular space] <=> N-Acetylneuraminic acid [bc]

8861. Exchange of N-Acetylneuraminate (from[e] toblood) (Nkcells_EX_acnam(e)_[bc])
   N-Acetylneuraminic acid [extracellular space] <=> N-Acetylneuraminic acid [bc]

8862. Exchange of N-Acetylneuraminate (from[e] toblood) (Monocyte_EX_acnam(e)_[bc])
   N-Acetylneuraminic acid [extracellular space] <=> N-Acetylneuraminic acid [bc]

8863. Exchange of N-Acetylneuraminate (from[e] toblood) (Platelet_EX_acnam(e)_[bc])
   N-Acetylneuraminic acid [extracellular space] <=> N-Acetylneuraminic acid [bc]

8864. N-Acetylneuraminate 9-Phosphate Pyruvate-Lyase (Pyruvate-Phosphorylating)N-Acetylneuraminate 9-Phosphate Pyruvate-Lyase (Pyruvate-Phosphorylating)N-Acetylneuraminate Transport into LysososmeN-Acetylneuraminate 9-Phosphate PhosphohydrolaseN-Acetylneuraminate Nuclear ImportN-Acetylneuraminate Proton SymportN-Acetylneuraminate Export (BBB) (BBB_ACNAM[CSF]upt)
   N-Acetylneuraminic acid [bc] => N-Acetylneuraminic acid [csf]

8865. Exchange of N-Acetylneuraminate (from[e] toblood) (Liver_EX_acnam(e)_[bc])
   N-Acetylneuraminic acid [extracellular space] <=> N-Acetylneuraminic acid [bc]

8866. Exchange of N-Acetylneuraminate (from[e] toblood) (Spleen_EX_acnam(e)_[bc])
   N-Acetylneuraminic acid [extracellular space] <=> N-Acetylneuraminic acid [bc]

8867. Exchange of N-Acetylneuraminate (from[e] toblood) (Muscle_EX_acnam(e)_[bc])
   N-Acetylneuraminic acid [extracellular space] <=> N-Acetylneuraminic acid [bc]

8868. Colon_EX_acnam(e)_[bc]
   N-Acetylneuraminic acid [bc] => N-Acetylneuraminic acid [extracellular space]

8869. Retina_EX_acnam(e)_[bc]
   N-Acetylneuraminic acid [extracellular space] <=> N-Acetylneuraminic acid [bc]

8870. RBC_EX_acnam(e)_[bc]
   N-Acetylneuraminic acid [extracellular space] <=> N-Acetylneuraminic acid [bc]

8871. Exchange of Carbon Dioxide (from[e] tocerebrospinal fluid) (Brain_EX_co2(e)_[csf])
   CO2 [extracellular space] <=> CO2 [csf]

8872. Exchange of Water (from[e] tocerebrospinal fluid) (Brain_EX_h2o(e)_[csf])
   H2O [extracellular space] <=> H2O [csf]

8873. Exchange of Sodium (from[e] tocerebrospinal fluid) (Brain_EX_na1(e)_[csf])
   Sodium [extracellular space] <=> Sodium [csf]

8874. Exchange of Oxugen (from[e] tocerebrospinal fluid) (Brain_EX_o2(e)_[csf])
   Oxygen [csf] => Oxygen [extracellular space]

8875. Exchange of Formate (from[e] tocerebrospinal fluid) (Brain_EX_for(e)_[csf])
   Formic acid [extracellular space] <=> Formic acid [csf]

8876. Scord_EX_for(e)_[csf]
   Formic acid [extracellular space] <=> Formic acid [csf]

8877. Formyl Coenzyme A TransportTransport of Formate, MitochondrialTransport of Formate, Endoplasmatic ReticulumTransport of N-Formimidoyl-L-GlutamateFormiminotetrahydrofolate Cyclodeaminase (Ec 4.3.1.4) (BBB) (BBB_FOR[CSF]exp)
   Formic acid [csf] => Formic acid [bc]

8878. Exchange of Formate (from[e] toblood) (Lung_EX_for(e)_[bc])
   Formic acid [extracellular space] <=> Formic acid [bc]

8879. Exchange of Formate (from[e] toblood) (Heart_EX_for(e)_[bc])
   Formic acid [extracellular space] <=> Formic acid [bc]

8880. Exchange of Formate (from[e] toblood) (Stomach_EX_for(e)_[bc])
   Formic acid [extracellular space] <=> Formic acid [bc]

8881. Kidney_EX_for(e)_[bc]
   Formic acid [bc] => Formic acid [extracellular space]

8882. Exchange of Formate (from[e] toblood) (Kidney_EX_for(e)_[u])
   Formic acid [extracellular space] => Formic acid [compartment u]

8883. Formyl Coenzyme A TransportTransport of Formate, MitochondrialTransport of Formate, Endoplasmatic ReticulumTransport of N-Formimidoyl-L-GlutamateFormiminotetrahydrofolate Cyclodeaminase (Ec 4.3.1.4) (BBB) (BBB_FOR[CSF]upt)
   Formic acid [bc] => Formic acid [csf]

8884. Exchange of Formate (from[e] toblood) (Spleen_EX_for(e)_[bc])
   Formic acid [extracellular space] <=> Formic acid [bc]

8885. Exchange of Formate (from[e] toblood) (Urinarybladder_EX_for(e)_[bc])
   Formic acid [extracellular space] <=> Formic acid [bc]

8886. Exchange of Formate (from[e] toblood) (Thyroidgland_EX_for(e)_[bc])
   Formic acid [extracellular space] <=> Formic acid [bc]

8887. Colon_EX_for(e)_[bc]
   Formic acid [bc] => Formic acid [extracellular space]

8888. Liver_EX_for(e)_[bc]
   Formic acid [extracellular space] <=> Formic acid [bc]

8889. Muscle_EX_for(e)_[bc]
   Formic acid [extracellular space] <=> Formic acid [bc]

8890. Platelet_EX_for(e)_[bc]
   Formic acid [extracellular space] <=> Formic acid [bc]

8891. Exchange of Adenine (from[e] tocerebrospinal fluid) (Brain_EX_ade(e)_[csf])
   Adenine [extracellular space] <=> Adenine [csf]

8892. Scord_EX_ade(e)_[csf]
   Adenine [extracellular space] <=> Adenine [csf]

8893. Adenine Reversible Transport, Cytosol (BBB) (BBB_ADE[CSF]exp)
   Adenine [csf] => Adenine [bc]

8894. Exchange of Adenine (frombloodto[e] (Colon_EX_ade(e)_[bc])
   Adenine [bc] => Adenine [extracellular space]

8895. Adenine Reversible Transport, Cytosol (BBB) (BBB_ADE[CSF]upt)
   Adenine [bc] => Adenine [csf]

8896. Exchange of Adenine (from[e] toblood) (Muscle_EX_ade(e)_[bc])
   Adenine [extracellular space] <=> Adenine [bc]

8897. Exchange of Adenine (from[e] toblood) (Agland_EX_ade(e)_[bc])
   Adenine [extracellular space] <=> Adenine [bc]

8898. Exchange of Adenine (from[e] toblood) (Urinarybladder_EX_ade(e)_[bc])
   Adenine [extracellular space] <=> Adenine [bc]

8899. Exchange of Adenine (from[e] toblood) (Thyroidgland_EX_ade(e)_[bc])
   Adenine [extracellular space] <=> Adenine [bc]

8900. Exchange of Adenine (from[e] toblood) (Pthyroidgland_EX_ade(e)_[bc])
   Adenine [extracellular space] <=> Adenine [bc]

8901. Exchange of Adenine (from[e] toblood) (Stomach_EX_ade(e)_[bc])
   Adenine [extracellular space] <=> Adenine [bc]

8902. Exchange of Adenine (from[e] toblood) (Ovary_EX_ade(e)_[bc])
   Adenine [extracellular space] <=> Adenine [bc]

8903. Exchange of Adenine (from[e] toblood) (Uterus_EX_ade(e)_[bc])
   Adenine [extracellular space] <=> Adenine [bc]

8904. Exchange of Adenine (from[e] toblood) (Cervix_EX_ade(e)_[bc])
   Adenine [extracellular space] <=> Adenine [bc]

8905. Exchange of Adenine (from[e] toblood) (Bcells_EX_ade(e)_[bc])
   Adenine [extracellular space] <=> Adenine [bc]

8906. Exchange of Adenine (from[e] toblood) (RBC_EX_ade(e)_[bc])
   Adenine [extracellular space] <=> Adenine [bc]

8907. Kidney_EX_ade(e)_[bc]
   Adenine [bc] => Adenine [extracellular space]

8908. Exchange of Adenine (from[e] toblood) (Kidney_EX_ade(e)_[u])
   Adenine [extracellular space] => Adenine [compartment u]

8909. Exchange of Adenine (from[e] toblood) (Liver_EX_ade(e)_[bc])
   Adenine [extracellular space] <=> Adenine [bc]

8910. Exchange of Adenine (from[e] toblood) (Lung_EX_ade(e)_[bc])
   Adenine [extracellular space] <=> Adenine [bc]

8911. Exchange of Adenine (from[e] toblood) (Nkcells_EX_ade(e)_[bc])
   Adenine [extracellular space] <=> Adenine [bc]

8912. Exchange of Adenine (from[e] toblood) (Monocyte_EX_ade(e)_[bc])
   Adenine [extracellular space] <=> Adenine [bc]

8913. Exchange of Adenine (from[e] toblood) (Platelet_EX_ade(e)_[bc])
   Adenine [extracellular space] <=> Adenine [bc]

8914. Exchange of 2-Methylbutyrylglycine (from[e] tocerebrospinal fluid) (Brain_EX_CE4970(e)_[csf])
   2-Methylbutyrylglycine [extracellular space] <=> 2-Methylbutyrylglycine [csf]

8915. Scord_EX_CE4970(e)_[csf]
   2-Methylbutyrylglycine [extracellular space] <=> 2-Methylbutyrylglycine [csf]

8916. 2-Methylbutyrylglycine Transport, Mitochondrial2-Methylbutyrylglycine Transport, Extracellular (BBB) (BBB_CE4970[CSF]exp)
   2-Methylbutyrylglycine [csf] => 2-Methylbutyrylglycine [bc]

8917. Exchange of 2-Methylbutyrylglycine (frombloodto[e] (Kidney_EX_CE4970(e)_[bc])
   2-Methylbutyrylglycine [bc] => 2-Methylbutyrylglycine [extracellular space]

8918. Exchange of 2-Methylbutyrylglycine (from[e] toblood) (Kidney_EX_CE4970(e)_[u])
   2-Methylbutyrylglycine [extracellular space] => 2-Methylbutyrylglycine [compartment u]

8919. 2-Methylbutyrylglycine Transport, Mitochondrial2-Methylbutyrylglycine Transport, Extracellular (BBB) (BBB_CE4970[CSF]upt)
   2-Methylbutyrylglycine [bc] => 2-Methylbutyrylglycine [csf]

8920. Exchange of 2-Methylbutyrylglycine (from[e] toblood) (Muscle_EX_CE4970(e)_[bc])
   2-Methylbutyrylglycine [extracellular space] <=> 2-Methylbutyrylglycine [bc]

8921. Exchange of 2-Methylbutyrylglycine (from[e] toblood) (Retina_EX_CE4970(e)_[bc])
   2-Methylbutyrylglycine [extracellular space] <=> 2-Methylbutyrylglycine [bc]

8922. Exchange of 2-Methylbutyrylglycine (from[e] toblood) (Heart_EX_CE4970(e)_[bc])
   2-Methylbutyrylglycine [extracellular space] <=> 2-Methylbutyrylglycine [bc]

8923. Exchange of Isovalerylglycine (from[e] tocerebrospinal fluid) (Brain_EX_CE4968(e)_[csf])
   Isovalerylglycine [extracellular space] <=> Isovalerylglycine [csf]

8924. Scord_EX_CE4968(e)_[csf]
   Isovalerylglycine [extracellular space] <=> Isovalerylglycine [csf]

8925. Isovalerylglycine Transport, MitochondrialIsovalerylglycine Transport, Extracellular (BBB) (BBB_CE4968[CSF]exp)
   Isovalerylglycine [csf] => Isovalerylglycine [bc]

8926. Exchange of Isovalerylglycine (frombloodto[e] (Kidney_EX_CE4968(e)_[bc])
   Isovalerylglycine [bc] => Isovalerylglycine [extracellular space]

8927. Exchange of Isovalerylglycine (from[e] toblood) (Kidney_EX_CE4968(e)_[u])
   Isovalerylglycine [extracellular space] => Isovalerylglycine [compartment u]

8928. Isovalerylglycine Transport, MitochondrialIsovalerylglycine Transport, Extracellular (BBB) (BBB_CE4968[CSF]upt)
   Isovalerylglycine [bc] => Isovalerylglycine [csf]

8929. Exchange of Isovalerylglycine (from[e] toblood) (Muscle_EX_CE4968(e)_[bc])
   Isovalerylglycine [extracellular space] <=> Isovalerylglycine [bc]

8930. Exchange of Isovalerylglycine (from[e] toblood) (Skin_EX_CE4968(e)_[bc])
   Isovalerylglycine [extracellular space] <=> Isovalerylglycine [bc]

8931. Exchange of Isovalerylglycine (from[e] toblood) (Retina_EX_CE4968(e)_[bc])
   Isovalerylglycine [extracellular space] <=> Isovalerylglycine [bc]

8932. Exchange of Isovalerylglycine (from[e] toblood) (Heart_EX_CE4968(e)_[bc])
   Isovalerylglycine [extracellular space] <=> Isovalerylglycine [bc]

8933. Excahnge of 3-Hydroxy-Glutarate (from[e] tocerebrospinal fluid) (Brain_EX_3ohglutac(e)_[csf])
   3-Hydroxy-Glutarate [extracellular space] <=> 3-Hydroxy-Glutarate [csf]

8934. Formation of 3-Hydroxy-GlutarateTransport of 3-Hydroxy-Glutarate, MitochondrialTransport of 3-Hydroxy-Glutarate, ExtracellularTransport of 3-Hydroxy-Glutarate, Extracellular, Antiport (BBB) (BBB_3OHGLUTAC[CSF]exp)
   3-Hydroxy-Glutarate [csf] => 3-Hydroxy-Glutarate [bc]

8935. Excahnge of 3-Hydroxy-Glutarate (frombloodto[e] (Kidney_EX_3ohglutac(e)_[bc])
   3-Hydroxy-Glutarate [bc] => 3-Hydroxy-Glutarate [extracellular space]

8936. Excahnge of 3-Hydroxy-Glutarate (from[e] toblood) (Kidney_EX_3ohglutac(e)_[u])
   3-Hydroxy-Glutarate [extracellular space] => 3-Hydroxy-Glutarate [compartment u]

8937. Formation of 3-Hydroxy-GlutarateTransport of 3-Hydroxy-Glutarate, MitochondrialTransport of 3-Hydroxy-Glutarate, ExtracellularTransport of 3-Hydroxy-Glutarate, Extracellular, Antiport (BBB) (BBB_3OHGLUTAC[CSF]upt)
   3-Hydroxy-Glutarate [bc] => 3-Hydroxy-Glutarate [csf]

8938. Exchange of Trans, Cis, Cis-2, 11, 14-Eicosatrienoic Acid (from[e] tocerebrospinal fluid) (Brain_EX_eic21114tr(e)_[csf])
   "Trans,Cis,Cis-2,11,14-Eicosatrienoic Acid" [extracellular space] <=> "Trans,Cis,Cis-2,11,14-Eicosatrienoic Acid" [csf]

8939. Scord_EX_eic21114tr(e)_[csf]
   "Trans,Cis,Cis-2,11,14-Eicosatrienoic Acid" [extracellular space] <=> "Trans,Cis,Cis-2,11,14-Eicosatrienoic Acid" [csf]

8940. Hydrolysis of Trans, Cis, Cis-2, 11, 14-Eicosatrienoyl Coenzyme A to Trans, Cis, Cis-2, 11, 14-Eicosatrienoic AcidTransport of Trans, Cis, Cis-2, 11, 14-Eicosatrienoic Acid (BBB) (BBB_EIC21114TR[CSF]exp)
   "Trans,Cis,Cis-2,11,14-Eicosatrienoic Acid" [csf] => "Trans,Cis,Cis-2,11,14-Eicosatrienoic Acid" [bc]

8941. Exchange of Trans, Cis, Cis-2, 11, 14-Eicosatrienoic Acid (frombloodto[e] (Kidney_EX_eic21114tr(e)_[bc])
   "Trans,Cis,Cis-2,11,14-Eicosatrienoic Acid" [bc] => "Trans,Cis,Cis-2,11,14-Eicosatrienoic Acid" [extracellular space]

8942. Exchange of Trans, Cis, Cis-2, 11, 14-Eicosatrienoic Acid (from[e] toblood) (Kidney_EX_eic21114tr(e)_[u])
   "Trans,Cis,Cis-2,11,14-Eicosatrienoic Acid" [extracellular space] => "Trans,Cis,Cis-2,11,14-Eicosatrienoic Acid" [compartment u]

8943. Hydrolysis of Trans, Cis, Cis-2, 11, 14-Eicosatrienoyl Coenzyme A to Trans, Cis, Cis-2, 11, 14-Eicosatrienoic AcidTransport of Trans, Cis, Cis-2, 11, 14-Eicosatrienoic Acid (BBB) (BBB_EIC21114TR[CSF]upt)
   "Trans,Cis,Cis-2,11,14-Eicosatrienoic Acid" [bc] => "Trans,Cis,Cis-2,11,14-Eicosatrienoic Acid" [csf]

8944. Exchange of Trans, Cis, Cis-2, 11, 14-Eicosatrienoic Acid (from[e] toblood) (Lung_EX_eic21114tr(e)_[bc])
   "Trans,Cis,Cis-2,11,14-Eicosatrienoic Acid" [extracellular space] <=> "Trans,Cis,Cis-2,11,14-Eicosatrienoic Acid" [bc]

8945. Exchange of Trans, Cis, Cis-2, 11, 14-Eicosatrienoic Acid (from[e] toblood) (Skin_EX_eic21114tr(e)_[bc])
   "Trans,Cis,Cis-2,11,14-Eicosatrienoic Acid" [extracellular space] <=> "Trans,Cis,Cis-2,11,14-Eicosatrienoic Acid" [bc]

8946. Exchange of Trans, Cis, Cis-2, 11, 14-Eicosatrienoic Acid (from[e] toblood) (Retina_EX_eic21114tr(e)_[bc])
   "Trans,Cis,Cis-2,11,14-Eicosatrienoic Acid" [extracellular space] <=> "Trans,Cis,Cis-2,11,14-Eicosatrienoic Acid" [bc]

8947. Exchange of Trans, Cis, Cis-2, 11, 14-Eicosatrienoic Acid (from[e] toblood) (Heart_EX_eic21114tr(e)_[bc])
   "Trans,Cis,Cis-2,11,14-Eicosatrienoic Acid" [extracellular space] <=> "Trans,Cis,Cis-2,11,14-Eicosatrienoic Acid" [bc]

8948. Exchange of Trans, Cis, Cis-2, 11, 14-Eicosatrienoic Acid (from[e] toblood) (Urinarybladder_EX_eic21114tr(e)_[bc])
   "Trans,Cis,Cis-2,11,14-Eicosatrienoic Acid" [extracellular space] <=> "Trans,Cis,Cis-2,11,14-Eicosatrienoic Acid" [bc]